Butanoate metabolism in Homo sapiens
Subsystem of testcomputeFluxSplitsData (opencobra/cobratoolbox), a genome-scale metabolic model of Homo sapiens. It holds 3 reactions and 9 genes.

1. Acyl Coenzyme A Dehydrogenase (Butanoyl Coenzyme A), Mitochondrial (ACOAD1fm), EC 1.3.99.2
   FAD + Butanoyl Coenzyme A → Crotonoyl Coenzyme A + FADH2  (mitochondrion)
   Genes: ACAD10 or ACADSB or ACADS or ACADM or ACAD11 or ACAD8 or ACAD9
   Evidence: PMID 2565344
   Note: Assume NAD/NADH as acceptors Lumped long-chain acyl-CoA dehydrogenase (EC 1.3.99.13) This reaction is therefore equilivalent to trans-2-enoyl-CoA reductase (NAD) (EC 1.3.1.44)

2. 3-Hydroxybutyryl Coenzyme A Dehydratase, Mitochondrial (3HBCDm), EC 4.2.1.55
   H2O + Crotonoyl Coenzyme A ⇌ (R)-3-Hydroxybutanoyl Coenzyme A  (mitochondrion)
   Genes: ECHDC2

3. (R)-3-Hydroxybutanoate:NAD+ Oxidoreductase (BDHm), EC 1.1.1.30
   NAD+ + (R)-3-Hydroxybutyrate ⇌ H+ + NADH + Acetoacetate  (mitochondrion)
   Genes: BDH1 or BDH1 or BDH1
   Evidence: PMID 1639787, 8679568

Genes: ECHDC2, ACAD10, ACADSB, ACADS, ACADM, ACAD11, ACAD8, ACAD9, BDH1